Pentose and glucuronate interconversions - Acidovorax carolinensis P3
KEGG pathway acis00040
Organism: Acidovorax carolinensis P3 (Prokaryotes > Bacteria > Betaproteobacteria > Acidovorax)
Projected from a reference pathway through KEGG orthologs, so not all of it need apply to this organism.
Class: Metabolism > Carbohydrate metabolism

[Reactions]
- UDP-glucose <=> UDP-glucuronate. UDP-glucose + H2O + 2 NAD+ <=> UDP-glucuronate + 2 NADH + 2 H+ (R00286, EC 1.1.1.22). Catalysed by UDPglucose 6-dehydrogenase: CBP35_01495.
- Xylitol <=> D-Xylulose. Xylitol + NAD+ <=> D-Xylulose + NADH + H+ (R01896, EC 1.1.1.14). Catalysed by L-iditol 2-dehydrogenase: CBP35_20505.
- D-Glucose 1-phosphate => UDP-glucose. UTP + D-Glucose 1-phosphate <=> Diphosphate + UDP-glucose (R00289, EC 2.7.7.9). Catalysed by UTP--glucose-1-phosphate uridylyltransferase: CBP35_12880.
- D-Ribulose 5-phosphate <=> D-Xylulose 5-phosphate (R01529, EC 5.1.3.1). Catalysed by ribulose-phosphate 3-epimerase: CBP35_01335.
